superpathway of branched chain amino acid biosynthesis in Arabidopsis thaliana
Subsystem of athaliana_plastidial_thylakoid_052324 (samseaver/omic_amn_mm), a genome-scale metabolic model of Arabidopsis thaliana. It holds 3 reactions and 2 genes.
The model file names no subsystems; reactions are grouped by the subsystem or pathway that their identifiers have in BiGG, VMH, KEGG or MetaCyc, so a group may be only a fragment of its pathway.

1. (R)-2,3-dihydroxy-3-methylbutanoate:NADP+ oxidoreductase (isomerizing), EC 1.1.1.86
   2,3-dihydroxy-isovalerate + NADP <=> NADPH + H+ + (2S)-2-hydroxy-2-methyl-3-oxobutanoate  (d0)
   Genes: AT3G58610

2. 2,3-dihydroxy-3-methylvalerate dehydrogenase (isomerizing), EC 1.1.1.86
   2,3-Dihydroxy-3-methylvalerate + NADP <=> 2-Aceto-2-hydroxybutanoate + NADPH + H+  (d0)
   Genes: AT3G58610

3. 2,3-dihydroxy-3-methylbutanoate hydro-lyase (3-methyl-2-oxobutanoate-forming), EC 4.2.1.9
   2,3-dihydroxy-isovalerate => H2O + 3-Methyl-2-oxobutanoate  (d0)
   Genes: AT3G23940

Genes: AT3G58610, AT3G23940